Chloroalkane and chloroalkene degradation in Staphylococcus aureus subsp. aureus T0131
Subsystem of 1006543.3 (emmamglass/PATHGENN), a genome-scale metabolic model of Staphylococcus aureus subsp. aureus T0131. It holds 4 reactions and 8 genes.
The model file names no subsystems; reactions are grouped by the subsystem or pathway that their identifiers have in BiGG, VMH, KEGG or MetaCyc, so a group may be only a fragment of its pathway.
Gene identifiers with a prefix, such as sau:SA1924, appear to be sequence matches in KEGG and can belong to other species.

1. Chloroacetaldehyde:NAD+ oxidoreductase, EC 1.2.1.-, 1.2.1.3
   2-Chloroethanal + H2O + NAD <=> Chloroacetic acid + NADH + 2 H+  (cytosol)
   Genes: sau:SA1924 or sar:SAR0169 or sut:SAT0131_02050

2. cis-3-Chloro-2-propene-1-ol:NAD+ oxidoreductase, EC 1.1.1.1
   cis-3-Chloro-2-propene-1-ol + NAD <=> NADH + H+ + cis-3-Chloroallyl aldehyde  (cytosol)
   Genes: reh:H16_B1699 or sah:SaurJH1_0643 or ene:ENT_01630 or sar:SAR0150

3. rxn06890, EC 1.2.1.3
   cis-3-Chloroallyl aldehyde + H2O => cis-3-Chloroacrylic acid + 3 H+  (cytosol)
   Genes: sau:SA1924 or sar:SAR0169 or sut:SAT0131_02050

4. Reduced Ferredoxin:Acetylene Oxidoreductase (Atp-Hydrolysing), EC 1.18.6.1
   Ethyne + H2O + ATP + H+ + Reducedferredoxin <=> Ethylene + ADP + Phosphate + Oxidizedferredoxin  (cytosol)
   Genes: mfs:MFS40622_1279

Genes: sau:SA1924, sar:SAR0169, sut:SAT0131_02050, reh:H16_B1699, sah:SaurJH1_0643, ene:ENT_01630, sar:SAR0150, mfs:MFS40622_1279